AGORA 1.03 Clostridium clariflavum DSM 19732: Pyruvate metabolism
Organism: Clostridium clariflavum DSM 19732
16 reactions and 30 genes.

- Aminoacetaldehyde + H2O + NAD+ <=> Glycine + 2 H+ + NADH in the cytosol. aldehyde dehydrogenase (aminoacetaldehyde, nad[c]), encoded by g.27460.CDS.3939.
- acetate + ATP <=> Acetyl phosphate + ADP in the cytosol. acetate kinase (EC 2.7.2.1, 2.7.2.15), encoded by g.27460.CDS.2130.
- Acetyl-CoA + phosphate <=> Acetyl phosphate + CoA in the cytosol. phosphotransacetylase (EC 2.3.1.8), encoded by g.27460.CDS.2437.
- D-Glyceraldehyde + H+ + NADH <=> Glycerol + NAD+ in the cytosol. alcohol dehydrogenase (glycerol) (EC 1.1.1.21, 1.1.1.72), encoded by g.27460.CDS.2595 or g.27460.CDS.4019 or g.27460.CDS.2019 or g.27460.CDS.3687 or g.27460.CDS.512.
- butanol + NAD+ <=> Butanal + H+ + NADH in the cytosol. alcohol dehydrogenase (butanol) (EC 1.1.1, 1.1.1.-), encoded by g.27460.CDS.752 and unknown gene.
- H2O + (R)-S-lactoylglutathionate(1-) => Reduced glutathione + H+ + (R)-lactate in the cytosol. Hydroxyacylglutathione Hydrolase (EC 3.1.2.6), encoded by g.27460.CDS.3327 or g.27460.CDS.2732.
- (S)-lactate => acetaldehyde + Formate in the cytosol. S lactate acetaldehyde lyase formate forming, irreversible, encoded by g.27460.CDS.13.
- acetaldehyde + CoA + NAD+ <=> Acetyl-CoA + H+ + NADH in the cytosol. acetaldehyde dehydrogenase (acetylating) (EC 1.2.1.10), encoded by g.27460.CDS.512.
- Acetyl-CoA + Carboxybiotin-carboxyl-carrier protein => Holocarboxylase (biotin covalent bound to Lys residue of apoC) + Malonyl-CoA in the cytosol. Acetyl-CoA:carbon-dioxide ligase (ADP-forming), encoded by g.27460.CDS.1738 and g.27460.CDS.1738.
- Acetyl-CoA + CO2 + Reduced ferredoxin <=> CoA + Oxidized ferredoxin + H+ + pyruvate in the cytosol. Pyruvate-flavodoxin oxidoreductase (EC 1.2.7.-), encoded by g.27460.CDS.2955 or g.27460.CDS.2749 or g.27460.CDS.2740 or g.27460.CDS.2062 or (g.27460.CDS.357 or g.27460.CDS.939 or g.27460.CDS.719).
- 2 Ferricytochrome c + (S)-lactate <=> 2 Ferrocytochrome C + 2 H+ + pyruvate in the cytosol. L-Lactate dehydrogenase, reversible, encoded by g.27460.CDS.1238 or g.27460.CDS.3699.
- CoA + pyruvate => Acetyl-CoA + Formate in the cytosol. pyruvate formate lyase (EC 2.3.1.54), encoded by (g.27460.CDS.3650 or g.27460.CDS.2901 or g.27460.CDS.227) or (g.27460.CDS.3957 or g.27460.CDS.2950 or g.27460.CDS.127).
- (S)-lactate + Ubiquinone-8 => pyruvate + Ubiquinol-8 in the cytosol. L-Lactate dehydrogenase (ubiquinone) (EC 1.1.2.3), encoded by g.27460.CDS.3699 or g.27460.CDS.1238.
- (S)-lactate + Menaquinone 8 => Menaquinol 8 + pyruvate in the cytosol. L-Lactate dehydrogenase (menaquinone) (EC 1.1.2.3), encoded by g.27460.CDS.1238 or g.27460.CDS.3699.
- (S)-malate(2-) + NADP+ => CO2 + NADPH + pyruvate in the cytosol. Malic Enzyme (NADP) (EC 1.1.1.40), encoded by g.27460.CDS.3018.
- Dihydroxyacetone phosphate => methylglyoxal + phosphate in the cytosol. Methylglyoxal Synthase (EC 4.2.3.3), encoded by g.27460.CDS.1261.